Gut microbiome atlas model msp_0713: Fatty Acid Degradation
Organism: [Clostridium] citroniae (metagenomic species pangenome msp_0713)
11 reactions.
The model file names no subsystems; reactions are grouped by the subsystem or pathway that their identifiers have in BiGG, VMH, KEGG or MetaCyc, so a group may be only a fragment of its pathway.

1. Acetyl-CoA:acetyl-CoA C-acetyltransferase (rxn00178), EC 2.3.1.16, 2.3.1.9
   CoA + Acetoacetyl-CoA -> 2 Acetyl-CoA  (cytosol)

2. Palmitoyl-CoA:oxygen 2-oxidoreductase (rxn00946), EC 1.3.3.6, 1.3.99.3, 1.3.99.13, 1.3.99.-
   FADH2 + (2E)-Hexadecenoyl-CoA -> FAD + Palmitoyl-CoA  (cytosol)

3. (S)-3-Hydroxybutanoyl-CoA hydro-lyase (rxn02167), EC 4.2.1.17
   (S)-3-Hydroxybutyryl-CoA <-> H2O + Crotonyl-CoA  (cytosol)

4. Butanoyl-CoA:oxygen 2-oxidoreductase (rxn00872), EC 1.3.3.6, 1.3.99.2, 1.3.99.3, 1.3.99.-
   Crotonyl-CoA + FADH2 -> FAD + Butyryl-CoA  (cytosol)

5. Octanoyl-CoA:oxygen 2-oxidoreductase (rxn02679), EC 1.3.3.6, 1.3.99.3, 1.3.99.13, 1.3.99.-
   FADH2 + (2E)-Octenoyl-CoA -> FAD + Octanoyl-CoA  (cytosol)

6. Lauroyl-CoA:(acceptor) 2,3-oxidoreductase (rxn02720), EC 1.3.3.6, 1.3.99.3, 1.3.99.13, 1.3.99.-
   FADH2 + (2E)-Dodecenoyl-CoA -> FAD + Lauroyl-CoA  (cytosol)

7. Tetradecanoyl-CoA:(acceptor) 2,3-oxidoreductase (rxn02803), EC 1.3.3.6, 1.3.99.3, 1.3.99.13, 1.3.99.-
   FADH2 + (2E)-Tetradecenoyl-CoA -> FAD + Myristoyl-CoA  (cytosol)

8. Hexanoyl-CoA:(acceptor) 2,3-oxidoreductase (rxn03251), EC 1.3.3.6, 1.3.99.2, 1.3.99.3, 1.3.99.13, 1.3.99.-
   FADH2 + (2E)-Hexenoyl-CoA -> FAD + Hexanoyl-CoA  (cytosol)

9. Decanoyl-CoA:(acceptor) 2,3-oxidoreductase (rxn03253), EC 1.3.3.6, 1.3.99.3, 1.3.99.13, 1.3.99.-
   FADH2 + (2E)-Decenoyl-CoA -> FAD + Decanoyl-CoA  (cytosol)

10. primary_alcohol:NAD+ oxidoreductase (rxn05871), EC 1.1.1.1, 1.1.1.71
   NADH + H+ + RCHO -> NAD + 1-Alcohol  (cytosol)

11. Rubredoxin:NAD+ oxidoreductase (rxn06071), EC 1.18.1.1, 1.18.1.4
   NAD + Reduced rubredoxin <-> NADH + H+ + Oxidized rubredoxin  (cytosol)